One subsystem of Penicillium chrysogenum genome-scale model (SysBioChalmers/RAVEN), a genome-scale metabolic model of Penicillium chrysogenum: 16 reactions and 23 genes.

1. xylitol:NADP+ oxidoreductase, EC 1.1.1.21
   D-xylose + NADPH <=> NADP(+) + xylitol  (cytosol)
   Genes: Pc16g09600 or Pc12g04240 or Pc16g06340 or Pc21g01220 or Pc21g22660
   Evidence: PMID 10799985, 19156454
   KEGG R01431
   Note: very hard to distinguish between this, xylose reductase and glycerol reductase

2. D-arabitol dehydrogenase, EC 1.1.1.11
   D-arabinitol + NADP(+) => D-xylulose + NADPH  (cytosol)
   Genes: Pc21g23190

3. xylitol:NAD+ 2-oxidoreductase (D-xylulose-forming), EC 1.1.1.9
   D-xylulose + NADH <=> NAD(+) + xylitol  (cytosol)
   Genes: Pc21g11540 or Pc21g19650
   Evidence: PMID 13692998, 18820685, 10799985
   KEGG R01896

4. D-arabinitol:NAD 4-oxidoreductase, EC 1.1.1.11
   D-arabinitol + NAD(+) => D-xylulose + NADH  (cytosol)
   Genes: Pc21g23190
   KEGG R05604

5. ATP:D-xylulose 5-phosphotransferase, EC 2.7.1.17
   ATP + D-xylulose => ADP + D-xylulose 5-phosphate  (cytosol)
   Genes: Pc12g05750
   Evidence: PMID 10799985
   KEGG R01639

6. L-ribulose-5-phosphate 4-epimerase, EC 5.1.3.4
   D-xylulose 5-phosphate <=> L-ribulose 5-phosphate  (cytosol)
   Genes: Pc12g15730 or Pc16g11350
   Evidence: PMID 10799985
   KEGG R05850

7. 2-deoxy-D-gluconate:NAD+ 3-oxidoreductase, EC 1.1.1.125
   2-deoxy-D-gluconic acid + NAD(+) <=> 3-dehydro-2-deoxy-D-gluconate + NADH  (cytosol)
   Genes: Pc16g12940
   KEGG R04049

8. L-arabinitol:NAD+ 4-oxidoreductase (L-xylulose-forming), EC 1.1.1.12
   L-arabinitol + NAD(+) <=> L-xylulose + NADH  (cytosol)
   Genes: Pc14g00190 or Pc21g23190
   Evidence: PMID 13692998, 13692999
   KEGG R01903

9. xylitol:NADP+ 4-oxidoreductase (L-xylulose-forming), EC 1.1.1.10
   L-xylulose + NADPH <=> NADP(+) + xylitol  (cytosol)
   Genes: Pc12g00830 or Pc16g10970 or Pc22g01350
   Evidence: PMID 19269344, 10799985
   KEGG R01904

10. D-arabinose:NADP+ 1-oxidoreductase, EC 1.1.1.117
   D-arabinose + NADP(+) => D-arabinono-1,4-lactone + NADPH  (cytosol)
   Genes: Pc12g04240 or Pc22g04850 or Pc22g20340
   KEGG R01575
   Note: very hard to distinguish between NADH/NADPH and between glycerol dehydrogenase

11. D-arabinose:NAD+ 1-oxidoreductase, EC 1.1.1.116
   D-arabinose + NAD(+) => D-arabinono-1,4-lactone + NADH  (cytosol)
   Genes: Pc16g05650 or Pc12g04240
   Evidence: PMID 19156454
   KEGG R01574
   Note: very hard to distinguish between NADH/NADPH and between glycerol dehydrogenase

12. aldehyde reductase, EC 1.1.1.21
   D-arabinose + NADPH => D-arabinitol + NADP(+)  (cytosol)
   Genes: Pc16g09600 or Pc12g04240 or Pc16g06340 or Pc21g01220 or Pc21g22660
   Evidence: PMID 10799985, 19156454
   Note: very hard to distinguish between this, xylose reductase and glycerol reductase

13. L-arabitol:NADP+ 1-oxidoreductase, EC 1.1.1.21
   L-arabinose + NADPH => L-arabinitol + NADP(+)  (cytosol)
   Genes: Pc16g09600 or Pc12g04240 or Pc16g06340 or Pc21g01220 or Pc21g22660
   Evidence: PMID 10799985, 19156454
   KEGG R01759
   Note: very hard to distinguish between this, xylose reductase and glycerol reductase

14. ATP:L-ribulose 5-phosphotransferase, EC 2.7.1.16
   ATP + L-ribulose => ADP + L-ribulose 5-phosphate  (cytosol)
   Genes: Pc13g05740 or Pc16g10220
   Evidence: PMID 10799985
   KEGG R02439

15. UDP-glucuronosyltransferase, EC 2.4.1.17
   UDP-D-glucuronate => beta-D-glucosiduronic acids + UDP  (cytosol)
   Genes: Pc20g06700

16. beta-glucuronidase, EC 3.2.1.31
   beta-D-glucosiduronic acids => D-glucuronate  (cytosol)
   Genes: Pc16g06900
   Evidence: PMID 2791035, 7811083, 11055928
   Note: general reaction

Genes: Pc21g23190, Pc16g06900, Pc16g12940, Pc12g00830, Pc16g10970, Pc22g01350, Pc21g11540, Pc21g19650, Pc16g09600, Pc12g04240, Pc16g06340, Pc21g01220, Pc21g22660, Pc14g00190, Pc16g05650, Pc22g04850, Pc22g20340, Pc12g05750, Pc13g05740, Pc16g10220, Pc12g15730, Pc16g11350, Pc20g06700

Subsystem: Pentose and glucuronate interconversions